Starch and sucrose metabolism in Clostridiaceae nov ERR2221331
Subsystem of AGORA2 Clostridiaceae nov ERR2221331, a genome-scale metabolic model of Clostridiaceae nov ERR2221331, version 2.01. It holds 17 reactions and 8 genes.

reaction | equation | compartment | EC | gene rule | PMID
BGLA: 1,4-beta-D-Glucan glucohydrolase | cellobiose + H2O -> 2 D-glucose | cytosol | 3.2.1.21 | ERR2221331.contigs.RAST.CDS.483 or ERR2221331.contigs.RAST.CDS.3399 or ERR2221331.contigs.RAST.CDS.4383 | -
MADGBG: beta-glucosidase (methyl-alpha-D-glucoside) | H2O + alpha-Methyl-D-glucoside <-> D-glucose + methanol | cytosol | 3.2.1.21 | ERR2221331.contigs.RAST.CDS.4383 or ERR2221331.contigs.RAST.CDS.3399 or ERR2221331.contigs.RAST.CDS.483 | -
MBDGBG: beta-glucosidase | H2O + beta-Methylglucoside <-> D-glucose + methanol | cytosol | 3.2.1.21 | ERR2221331.contigs.RAST.CDS.483 or ERR2221331.contigs.RAST.CDS.3399 or ERR2221331.contigs.RAST.CDS.4383 | -
DEXTRINASE: Maltodextrin glucosidase (dextrin) | Dextrin + 5 H2O -> 6 D-glucose | cytosol | 3.2.1.20 | ERR2221331.contigs.RAST.CDS.4034 | -
GLCS1: glycogen synthase (ADPGlc) | ADP alpha-D-glucoside(2-) -> ADP + Glycogen + H+ | cytosol | 2.4.1.21 | ERR2221331.contigs.RAST.CDS.3663 | -
GLCP: glycogen phosphorylase | Glycogen + phosphate -> D-Glucose 1-phosphate | cytosol | - | ERR2221331.contigs.RAST.CDS.3664 or ERR2221331.contigs.RAST.CDS.2454 | -
ISOMALT: Isomaltose 6-alpha-D-glucanohydrolase | H2O + Isomaltose, Brachiose -> 2 D-glucose | cytosol | 3.2.1.10 | ERR2221331.contigs.RAST.CDS.4034 | -
AMALT1: Amylomaltase (maltotriose) | Maltose + maltotriose -> D-glucose + Maltotetraose | cytosol | 2.4.1.25 | ERR2221331.contigs.RAST.CDS.2455 | -
AMALT2: Amylomaltase (maltotetraose) | Maltose + Maltotetraose -> D-glucose + maltopentaose | cytosol | 2.4.1.25 | ERR2221331.contigs.RAST.CDS.2455 | -
AMALT3: Amylomaltase (maltopentaose) | Maltose + maltopentaose -> D-glucose + Maltohexaose | cytosol | 2.4.1.25 | ERR2221331.contigs.RAST.CDS.2455 | -
AMALT4: Amylomaltase (maltohexaose) | Maltose + Maltohexaose -> D-glucose + maltoheptaose | cytosol | 2.4.1.25 | ERR2221331.contigs.RAST.CDS.2455 | -
MLTG5: Maltodextrin glucosidase (maltoheptaose) | H2O + maltoheptaose -> D-glucose + Maltohexaose | cytosol | 3.2.1.1 | ERR2221331.contigs.RAST.CDS.4034 | -
MLTG4: Maltodextrin glucosidase (maltohexaose) | H2O + Maltohexaose -> D-glucose + maltopentaose | cytosol | 3.2.1.1 | ERR2221331.contigs.RAST.CDS.4034 | -
MLTG3: Maltodextrin glucosidase (maltopentaose) | H2O + maltopentaose -> D-glucose + Maltotetraose | cytosol | 3.2.1.1 | ERR2221331.contigs.RAST.CDS.4034 | -
MLTG2: Maltodextrin glucosidase (maltotetraose) | H2O + Maltotetraose -> D-glucose + maltotriose | cytosol | 3.2.1.1 | ERR2221331.contigs.RAST.CDS.4034 | -
MLTG1: Maltodextrin Glucosidase (Maltotriose) | H2O + maltotriose -> D-glucose + Maltose | cytosol | 3.2.1.20 | ERR2221331.contigs.RAST.CDS.4034 | -
MALT: Alpha-Glucosidase | H2O + Maltose -> 2 D-glucose | cytosol | 3.2.1.20 | ERR2221331.contigs.RAST.CDS.4034 | -